model_Cparapsilosis_Clean (Jeong-Ih-Shin/polymicrobial-otitis-gem): Arginine and proline metabolism
Organism: an organism or community that the file does not name
24 reactions and 21 genes.

1. Spermine + Oxygen + H2O => Spermidine + 3-Aminopropanal + Hydrogen peroxide (R09076__cyto)
   C00007_Oxygen + C00001 + C00750_Spermine → C00315_Spermidine + C00027_Hydrogen peroxide + C05665_3-Aminopropanal  (cytoplasmic)
   KEGG R09076

2. H2O + Oxygen + Spermidine <=> Hydrogen peroxide + Putrescine + 3-Aminopropanal (R09077__cyto), EC 1.5.3.17
   C00315_Spermidine + C00007_Oxygen + C00001 ⇌ C00027_Hydrogen peroxide + C05665_3-Aminopropanal + C00134_Putrescine  (cytoplasmic)
   Genes: CPAR2_701310
   KEGG R09077

3. S-Adenosylmethioninamine + Putrescine <=> 5'-Methylthioadenosine + Spermidine (R01920__cyto), EC 2.5.1.16
   C01137_S-Adenosylmethioninamine + C00134_Putrescine ⇌ C00315_Spermidine + C00080_H+ + C00170_5'-Methylthioadenosine  (cytoplasmic)
   Genes: CPAR2_202700 or CPAR2_406730
   KEGG R01920

4. Hydroxyproline + NADP+ <=> L-1-Pyrroline-3-hydroxy-5-carboxylate + NADPH + H+ (R03293__cyto), EC 1.5.1.2
   C01157_Hydroxyproline + C00006_NADP+ ⇌ C04281_L-1-Pyrroline-3-hydroxy-5-carboxylate + C00005_NADPH + C00080_H+  (cytoplasmic)
   Genes: CPAR2_402200
   KEGG R03293

5. L-Glutamate 5-semialdehyde + Orthophosphate + NADP+ => L-Glutamyl 5-phosphate + NADPH + H+ (R03313__cyto), EC 1.2.1.41
   C00005_NADPH + C00080_H+ + C03287_L-Glutamyl 5-phosphate → C01165_L-Glutamate 5-semialdehyde + C00009_Orthophosphate + C00006_NADP+  (cytoplasmic)
   Genes: CPAR2_808960
   KEGG R03313

6. 4-Aminobutyraldehyde + NADP+ + H2O => 4-Aminobutanoate + NADPH + H+ (R01986__cyto), EC 1.2.1.3
   C00555_4-Aminobutyraldehyde + C00006_NADP+ + C00001 → C00005_NADPH + C00334_4-Aminobutanoate + C00080_H+  (cytoplasmic)
   Genes: CPAR2_203980 or CPAR2_109500 or CPAR2_702980
   KEGG R01986

7. L-Proline + NADP+ <=> (S)-1-Pyrroline-5-carboxylate + NADPH + H+ (R01251__cyto), EC 1.5.1.2
   C00148_L-Proline + C00006_NADP+ ⇌ C00005_NADPH + C00080_H+ + C03912_(S)-1-Pyrroline-5-carboxylate  (cytoplasmic)
   Genes: CPAR2_402200
   KEGG R01251

8. S-Adenosyl-L-methionine + H+ => S-Adenosylmethioninamine + CO2 (R00178__cyto), EC 4.1.1.50
   C00019_S-Adenosyl-L-methionine + C00080_H+ → C01137_S-Adenosylmethioninamine + C00011  (cytoplasmic)
   Genes: CPAR2_303930
   KEGG R00178

9. L-Proline + NAD+ <=> (S)-1-Pyrroline-5-carboxylate + NADH + H+ (R01248__cyto), EC 1.5.1.2
   C00148_L-Proline + C00003_NAD+ ⇌ C00004_NADH + C00080_H+ + C03912_(S)-1-Pyrroline-5-carboxylate  (cytoplasmic)
   Genes: CPAR2_402200
   KEGG R01248

10. (S)-1-Pyrroline-5-carboxylate + NAD+ + 2 H2O <=> L-Glutamate + NADH + H+ (R00707_Cyto__cyto), EC 1.2.1.88
   C00003_NAD+ + C03912_(S)-1-Pyrroline-5-carboxylate + 2 C00001 ⇌ C00004_NADH + C00080_H+ + C00025_L-Glutamate  (cytoplasmic)
   Genes: CPAR2_101480
   KEGG R00707

11. Hydroxyproline + NAD+ <=> L-1-Pyrroline-3-hydroxy-5-carboxylate + NADH + H+ (R03291__cyto), EC 1.5.1.2
   C01157_Hydroxyproline + C00003_NAD+ ⇌ C04281_L-1-Pyrroline-3-hydroxy-5-carboxylate + C00004_NADH + C00080_H+  (cytoplasmic)
   Genes: CPAR2_402200
   KEGG R03291

12. L-1-Pyrroline-3-hydroxy-5-carboxylate + H2O <=> L-4-Hydroxyglutamate semialdehyde (R04443__cyto)
   C04281_L-1-Pyrroline-3-hydroxy-5-carboxylate + C00001 ⇌ C05938_L-4-Hydroxyglutamate semialdehyde  (cytoplasmic)
   KEGG R04443

13. ATP + L-Glutamate <=> ADP + L-Glutamyl 5-phosphate (R00239__cyto), EC 2.7.2.11
   C00002_ATP + C00025_L-Glutamate ⇌ C00008_ADP + C03287_L-Glutamyl 5-phosphate  (cytoplasmic)
   Genes: CPAR2_200210
   KEGG R00239

14. L-erythro-4-Hydroxyglutamate + 2-Oxoglutarate <=> (4R)-4-Hydroxy-2-oxoglutarate + L-Glutamate (R05052__cyto), EC 2.6.1.23, 2.6.1.1
   C00026_2-Oxoglutarate + C05947_L-erythro-4-Hydroxyglutamate ⇌ C00025_L-Glutamate + C05946_(4R)-4-Hydroxy-2-oxoglutarate  (cytoplasmic)
   Genes: CPAR2_400400 or CPAR2_206490 or CPAR2_701830
   KEGG R05052

15. L-Ornithine + 2-Oxoglutarate <=> L-Glutamate 5-semialdehyde + L-Glutamate (R00667__cyto), EC 2.6.1.13
   C00026_2-Oxoglutarate + C00077_L-Ornithine ⇌ C01165_L-Glutamate 5-semialdehyde + C00025_L-Glutamate  (cytoplasmic)
   Genes: CPAR2_402700
   KEGG R00667

16. Acetyl-CoA + L-Glutamate 5-semialdehyde <=> CoA + N-Acetyl-L-glutamate 5-semialdehyde (R12085__cyto), EC 2.3.1.271
   C00024_Acetyl-CoA + C01165_L-Glutamate 5-semialdehyde ⇌ C00010_CoA + C01250_N-Acetyl-L-glutamate 5-semialdehyde  (cytoplasmic)
   Genes: CPAR2_203180 or CPAR2_203170
   KEGG R12085

17. H2O + NAD+ + L-Glutamate 5-semialdehyde => NADH + L-Glutamate + H+ (R00245__cyto), EC 1.2.1.88
   C01165_L-Glutamate 5-semialdehyde + C00003_NAD+ + C00001 → C00004_NADH + C00080_H+ + C00025_L-Glutamate  (cytoplasmic)
   Genes: CPAR2_101480
   KEGG R00245

18. Agmatine + H2O => Putrescine + Urea (R01157__cyto), EC 3.5.3.11
   C00179_Agmatine + C00001 → C00086_Urea + C00134_Putrescine  (cytoplasmic)
   Genes: CPAR2_602270 or CPAR2_808380
   KEGG R01157

19. L-Arginine + H2O <=> L-Ornithine + Urea (R00551__cyto), EC 3.5.3.1
   C00062_L-Arginine + C00001 ⇌ C00086_Urea + C00077_L-Ornithine  (cytoplasmic)
   Genes: CPAR2_100820
   KEGG R00551

20. L-Ornithine => Putrescine + CO2 (R00670__cyto), EC 4.1.1.17
   C00077_L-Ornithine → C00134_Putrescine + C00011  (cytoplasmic)
   Genes: CPAR2_110210
   KEGG R00670

21. (S)-1-Pyrroline-5-carboxylate + NADP+ + 2 H2O <=> L-Glutamate + NADPH + H+ (R00708__mito), EC 1.2.1.88
   C03912_(S)-1-Pyrroline-5-carboxylate + 2 C00001 + C00006_NADP+ ⇌ C00005_NADPH + C00025_L-Glutamate + C00080_H+  (mitochondria)
   Genes: CPAR2_101480
   KEGG R00708

22. L-1-Pyrroline-3-hydroxy-5-carboxylate + NADP+ + 2 H2O <=> L-erythro-4-Hydroxyglutamate + NADPH + H+ (R04445__mito), EC 1.2.1.88
   2 C00001 + C04281_L-1-Pyrroline-3-hydroxy-5-carboxylate + C00006_NADP+ ⇌ C00005_NADPH + C00080_H+ + C05947_L-erythro-4-Hydroxyglutamate  (mitochondria)
   Genes: CPAR2_101480
   KEGG R04445

23. L-1-Pyrroline-3-hydroxy-5-carboxylate + NAD+ + 2 H2O <=> L-erythro-4-Hydroxyglutamate + NADH + H+ (R04444__mito), EC 1.2.1.88
   2 C00001 + C00003_NAD+ + C04281_L-1-Pyrroline-3-hydroxy-5-carboxylate ⇌ C00080_H+ + C05947_L-erythro-4-Hydroxyglutamate + C00004_NADH  (mitochondria)
   Genes: CPAR2_101480
   KEGG R04444

24. (S)-1-Pyrroline-5-carboxylate + NAD+ + 2 H2O <=> L-Glutamate + NADH + H+ (R00707__mito), EC 1.2.1.88
   C03912_(S)-1-Pyrroline-5-carboxylate + 2 C00001 + C00003_NAD+ ⇌ C00025_L-Glutamate + C00080_H+ + C00004_NADH  (mitochondria)
   Genes: CPAR2_101480
   KEGG R00707